Fructose and mannose metabolism in Acinetobacter guillouiae NIPH 991
Subsystem of AGORA2 Acinetobacter guillouiae NIPH 991, a genome-scale metabolic model of Acinetobacter guillouiae NIPH 991, version 2.01. It holds 3 reactions and 4 genes.

1. D-Fructose 1-Phosphate D-Glyceraldehyde-3-Phosphate-Lyase (FBA2), EC 4.1.2.13
   D-Fructose 1-phosphate <=> Dihydroxyacetone phosphate + D-Glyceraldehyde  (cytosol)
   Genes: F964_RS14715

2. Phosphomannomutase (PMANM), EC 5.4.2.8
   D-Mannose 1-phosphate <=> D-Mannose 6-phosphate  (cytosol)
   Genes: F964_RS08905 or F964_RS22190

3. Mannose-6-Phosphate Isomerase (MAN6PI), EC 5.3.1.8
   D-Mannose 6-phosphate <=> D-Fructose 6-phosphate  (cytosol)
   Genes: F964_RS21540